# De Novo Triacylglycerol Biosynthesis TG(16:1(9Z)/18:2(9Z,12Z)/20:5(5Z,8Z,11Z,14Z,17Z)) (SMP0089590, PW090610)

Organism: Rattus norvegicus
Category: Metabolic

## Description
A triglyceride (TG, triacylglycerol, TAG, or triacylglyceride) is an ester derived from glycerol and three fatty acids. Triglycerides are the main constituents of body fat in humans and other animals, as well as vegetable fat. They are also present in the blood to enable the bidirectional transference of adipose fat and blood glucose from the liver, and are a major component of human skin oils (Wikipedia). De novo biosynthesis of triglycerides is also known as the phosphatidic acid pathway, and it is mainly associated with the liver and adipose tissue. All membrane-localized enzymes are coloured dark green in the image. First, dihydroxyacetone phosphate (or glycerone phosphate) from glycolysis is used by the cytosolic enzyme glycerol-3-phosphate dehydrogenase [NAD(+)] to synthesize sn-glycerol 3-phosphate. Second, the mitochondrial outer membrane enzyme glycerol-3-phosphate acyltransferase esterifies an acyl-group to the sn-1 position of sn-glycerol 3-phosphate to form 1-acyl-sn-glycerol 3-phosphate (lysophosphatidic acid or LPA). The next three steps are localized to the endoplasmic reticulum membrane. The enzyme 1-acyl-sn-glycerol-3-phosphate acyltransferase converts LPA into phosphatidic acid (1,2-diacyl-sn-glycerol 3-phosphate) by esterifying an acyl-group to the sn-2 position of the glycerol backbone. Next, magnesium-dependent phosphatidate phosphatase catalyzes the conversion of phosphatidic acid into diacylglycerol. Last, the enzyme diacylglycerol O-acyltransferase synthesizes triacylglycerol from diacylglycerol and a fatty acyl-CoA.

## Reactions
1. NADH + Dihydroxyacetone phosphate + Hydrogen Ion => NAD + Glycerol 3-phosphate; enzyme: Glycerol-3-phosphate dehydrogenase [NAD(+)], cytoplasmic (Gpd1l)
2. Palmitoleyl-CoA + Glycerol 3-phosphate => Coenzyme A + LPA(16:1(9Z)/0:0); enzyme: Glycerol-3-phosphate acyltransferase 2, mitochondrial (Gpat2)
3. Transport: LPA(16:1(9Z)/0:0) [Mitochondrial Outer Membrane] => LPA(16:1(9Z)/0:0) [Endoplasmic Reticulum Membrane]
4. Linoleoyl-CoA + LPA(16:1(9Z)/0:0) => Coenzyme A + PA(16:1(9Z)/18:2(9Z,12Z)); enzyme: 1-acylglycerol-3-phosphate O-acyltransferase 1
5. PA(16:1(9Z)/18:2(9Z,12Z)) + Water => DG(16:1(9Z)/18:2(9Z,12Z)/0:0) + Phosphate; enzyme: Lipin 2
6. Eicosapentaenoyl-CoA + DG(16:1(9Z)/18:2(9Z,12Z)/0:0) => Coenzyme A + TG(16:1(9Z)/18:2(9Z,12Z)/20:5(5Z,8Z,11Z,14Z,17Z)); enzyme: Diacylglycerol O-acyltransferase (Dgat1)

## Linked pathways
Glycolysis via Dihydroxyacetone phosphate

## Proteins
Glycerol-3-phosphate dehydrogenase [NAD(+)] (Gpd1l, D3ZAP9); Glycerol-3-phosphate acyltransferase 2, mitochondrial (Gpat2, D3ZI76); 1-acylglycerol-3-phosphate O-acyltransferase 1; Lipin 2; Diacylglycerol O-acyltransferase 1 (Dgat1, Q9ERM3)

## Metabolites
Coenzyme A; DG(16:1(9Z)/18:2(9Z,12Z)/0:0); Dihydroxyacetone phosphate; Eicosapentaenoyl-CoA; Glycerol 3-phosphate; Hydrogen Ion; LPA(16:1(9Z)/0:0); Linoleoyl-CoA; NAD; NADH; PA(16:1(9Z)/18:2(9Z,12Z)); Palmitoleyl-CoA; Phosphate; TG(16:1(9Z)/18:2(9Z,12Z)/20:5(5Z,8Z,11Z,14Z,17Z)); Water